KBase model GCF_001484065.1: Pantothenate and CoA biosynthesis
Organism: Pannonibacter phragmitetus
11 reactions and 9 genes.
The model file names no subsystems; reactions are grouped by the subsystem or pathway that their identifiers have in BiGG, VMH, KEGG or MetaCyc, so a group may be only a fragment of its pathway.

1. CoA:apo-[acyl-carrier-protein] pantetheinephosphotransferase, EC 2.7.8.-, 2.7.8.7
   CoA + apo-ACP ⇌ Adenosine 3-5-bisphosphate + ACP  (cytosol)
   Genes: APZ00_RS22135
   KEGG R01625

2. ATP:pantothenate 4'-phosphotransferase, EC 2.7.1.33
   ATP + PAN ⇌ ADP + H+ + 4-phosphopantothenate  (cytosol)
   Genes: APZ00_RS04675
   KEGG R03018

3. (R)-4'-Phosphopantothenate:L-cysteine ligase, EC 6.3.2.5
   CTP + L-Cysteine + 4-phosphopantothenate → PPi + CMP + 2 H+ + (R)-4'-Phosphopantothenoyl-L-cysteine  (cytosol)
   Genes: APZ00_RS06110
   KEGG R04231

4. N-[(R)-4'-Phosphopantothenoyl]-L-cysteine carboxy-lyase, EC 4.1.1.36
   H+ + (R)-4'-Phosphopantothenoyl-L-cysteine → CO2 + Phosphopantetheine  (cytosol)
   Genes: APZ00_RS06110
   KEGG R03269

5. ATP:pantetheine-4'-phosphate adenylyltransferase, EC 2.7.7.3
   ATP + Phosphopantetheine ⇌ PPi + Dephospho-CoA  (cytosol)
   Genes: APZ00_RS18610
   KEGG R03035

6. ATP:dephospho-CoA 3'-phosphotransferase, EC 2.7.1.24
   ATP + Dephospho-CoA → ADP + CoA + H+  (cytosol)
   Genes: APZ00_RS06510
   KEGG R00130

7. (R)-4'-Phosphopantothenate:L-cysteine ligase, EC 6.3.2.5, 6.3.2.51
   ATP + L-Cysteine + 4-phosphopantothenate → PPi + AMP + 2 H+ + (R)-4'-Phosphopantothenoyl-L-cysteine  (cytosol)
   Genes: APZ00_RS06110
   KEGG R04230

8. (R)-Pantoate:NADP+ 2-oxidoreductase, EC 1.1.1.169
   NADP + Pantoate ⇌ NADPH + H+ + 2-Dehydropantoate  (cytosol)
   Genes: APZ00_RS14605
   KEGG R02472

9. 5,10-Methylenetetrahydrofolate:3-methyl-2-oxobutanoate hydroxymethyltransferase, EC 2.1.2.11
   H2O + 3-Methyl-2-oxobutanoate + 5-10-Methylenetetrahydrofolate ⇌ Tetrahydrofolate + 2-Dehydropantoate  (cytosol)
   Genes: APZ00_RS23600
   KEGG R01226

10. 2,3-Dihydroxy-3-methylbutanoate:NADP+ oxidoreductase (isomerizing), EC 1.1.1.86
   NADPH + H+ + ALCTT ⇌ NADP + 2,3-Dihydroxy-isovalerate  (cytosol)
   Genes: APZ00_RS14605
   KEGG R03051

11. 2,3-Dihydroxy-3-methylbutanoate hydro-lyase, EC 4.2.1.9
   2,3-Dihydroxy-isovalerate → H2O + 3-Methyl-2-oxobutanoate  (cytosol)
   Genes: APZ00_RS20240 and APZ00_RS22340
   KEGG R01209